AGORA2 Escherichia coli KTE122: Transport, periplasmatic (part 5 of 5)
Organism: Escherichia coli KTE122
1153 reactions.

934. L-rhamnose transport via proton symport, periplasmatic
   H+ [periplasm] + L-Rhamnose [periplasm] ⇌ H+ [cytosol] + L-Rhamnose [cytosol]

935. SKF 104557 Carbamyl Glucuronide diffusion extracellular to periplasm
   SKF 104557 Carbamyl Glucuronide [extracellular space] ⇌ SKF 104557 Carbamyl Glucuronide [periplasm]

936. Glucuronate transport in via proton symport SKF 104557 Carbamyl Glucuronide, periplasmatic
   H+ [periplasm] + SKF 104557 Carbamyl Glucuronide [periplasm] → H+ [cytosol] + SKF 104557 Carbamyl Glucuronide [cytosol]

937. beta-glucuronidase reaction product export SKF 104557  (N-Despropyl Ropinirole), periplasmatic
   SKF 104557 (N-Despropyl Ropinirole) [cytosol] → SKF 104557 (N-Despropyl Ropinirole) [periplasm]

938. SKF 104557  (N-Despropyl Ropinirole) diffusion extracellular to periplasm
   SKF 104557 (N-Despropyl Ropinirole) [extracellular space] ⇌ SKF 104557 (N-Despropyl Ropinirole) [periplasm]

939. SKF 96990 Glucuronide diffusion extracellular to periplasm
   SKF 96990 Glucuronide [extracellular space] ⇌ SKF 96990 Glucuronide [periplasm]

940. Glucuronate transport in via proton symport SKF 96990 Glucuronide, periplasmatic
   H+ [periplasm] + SKF 96990 Glucuronide [periplasm] → H+ [cytosol] + SKF 96990 Glucuronide [cytosol]

941. beta-glucuronidase reaction product export SKF 96990, periplasmatic
   SKF 96990 [cytosol] → SKF 96990 [periplasm]

942. SKF 96990 diffusion extracellular to periplasm
   SKF 96990 [extracellular space] ⇌ SKF 96990 [periplasm]

943. SKF 89124 Glucuronide diffusion extracellular to periplasm
   SKF 89124 Glucuronide [extracellular space] ⇌ SKF 89124 Glucuronide [periplasm]

944. Glucuronate transport in via proton symport SKF 89124 Glucuronide, periplasmatic
   H+ [periplasm] + SKF 89124 Glucuronide [periplasm] → H+ [cytosol] + SKF 89124 Glucuronide [cytosol]

945. beta-glucuronidase reaction product export Hydroxy Ropinirole, periplasmatic
   Hydroxy Ropinirole [cytosol] → Hydroxy Ropinirole [periplasm]

946. Hydroxy Ropinirole diffusion extracellular to periplasm
   Hydroxy Ropinirole [extracellular space] ⇌ Hydroxy Ropinirole [periplasm]

947. rosuvastatin-glucuronide diffusion extracellular to periplasm
   rosuvastatin-glucuronide [extracellular space] ⇌ rosuvastatin-glucuronide [periplasm]

948. Glucuronate transport in via proton symport rosuvastatin-glucuronide, periplasmatic
   H+ [periplasm] + rosuvastatin-glucuronide [periplasm] → H+ [cytosol] + rosuvastatin-glucuronide [cytosol]

949. beta-glucuronidase reaction product export rosuvastatin, periplasmatic
   rosuvastatin [cytosol] → rosuvastatin [periplasm]

950. rosuvastatin diffusion extracellular to periplasm
   rosuvastatin [extracellular space] ⇌ rosuvastatin [periplasm]

951. R-6-Hydroxywarfarin Glucuronate diffusion extracellular to periplasm
   R-6-Hydroxywarfarin Glucuronate [extracellular space] ⇌ R-6-Hydroxywarfarin Glucuronate [periplasm]

952. Glucuronate transport in via proton symport R-6-Hydroxywarfarin Glucuronate, periplasmatic
   R-6-Hydroxywarfarin Glucuronate [periplasm] + H+ [periplasm] → R-6-Hydroxywarfarin Glucuronate [cytosol] + H+ [cytosol]

953. beta-glucuronidase reaction product export R-6-Hydroxywarfarin, periplasmatic
   R-6-Hydroxywarfarin [cytosol] → R-6-Hydroxywarfarin [periplasm]

954. R-6-Hydroxywarfarin diffusion extracellular to periplasm
   R-6-Hydroxywarfarin [extracellular space] ⇌ R-6-Hydroxywarfarin [periplasm]

955. R-7-Hydroxy Warfarin Glucuronate diffusion extracellular to periplasm
   R-7-Hydroxy Warfarin Glucuronate [extracellular space] ⇌ R-7-Hydroxy Warfarin Glucuronate [periplasm]

956. Glucuronate transport in via proton symport R-7-Hydroxy Warfarin Glucuronate, periplasmatic
   R-7-Hydroxy Warfarin Glucuronate [periplasm] + H+ [periplasm] → R-7-Hydroxy Warfarin Glucuronate [cytosol] + H+ [cytosol]

957. beta-glucuronidase reaction product export R-7-Hydroxywarfarin, periplasmatic
   R-7-Hydroxywarfarin [cytosol] → R-7-Hydroxywarfarin [periplasm]

958. R-7-Hydroxywarfarin diffusion extracellular to periplasm
   R-7-Hydroxywarfarin [extracellular space] ⇌ R-7-Hydroxywarfarin [periplasm]

959. R-8-Hydroxywarfarin Glucuronate diffusion extracellular to periplasm
   R-8-Hydroxywarfarin Glucuronate [extracellular space] ⇌ R-8-Hydroxywarfarin Glucuronate [periplasm]

960. Glucuronate transport in via proton symport R-8-Hydroxywarfarin Glucuronate, periplasmatic
   R-8-Hydroxywarfarin Glucuronate [periplasm] + H+ [periplasm] → R-8-Hydroxywarfarin Glucuronate [cytosol] + H+ [cytosol]

961. beta-glucuronidase reaction product export R-8-Hydroxywarfarin, periplasmatic
   R-8-Hydroxywarfarin [cytosol] → R-8-Hydroxywarfarin [periplasm]

962. R-8-Hydroxywarfarin diffusion extracellular to periplasm
   R-8-Hydroxywarfarin [extracellular space] ⇌ R-8-Hydroxywarfarin [periplasm]

963. Salicin diffusion extracellular to periplasm
   Salicin [extracellular space] ⇌ Salicin [periplasm]

964. salicin transport via PEP:Pyr PTS, periplasmatic
   Phosphoenolpyruvate [cytosol] + Salicin [periplasm] → Pyruvate [cytosol] + Salicin 6-phosphate [cytosol]

965. D-glucitol diffusion extracellular to periplasm
   D-glucitol [extracellular space] ⇌ D-glucitol [periplasm]

966. D sorbitol transport via PEPPyr PTS, periplasmatic
   Phosphoenolpyruvate [cytosol] + D-glucitol [periplasm] → Pyruvate [cytosol] + D-Sorbitol 6-phosphate [cytosol]

967. beta-glucuronidase reaction product export Sb-611855 (Intermediate Of M3), periplasmatic
   Sb-611855 (Intermediate Of M3) [cytosol] → Sb-611855 (Intermediate Of M3) [periplasm]

968. Sb-611855 (Intermediate Of M3) diffusion extracellular to periplasm
   Sb-611855 (Intermediate Of M3) [extracellular space] ⇌ Sb-611855 (Intermediate Of M3) [periplasm]

969. beta-glucuronidase reaction product export Sb_Y (Intermediate Of M4), periplasmatic
   Sb_Y (Intermediate Of M4) [cytosol] → Sb_Y (Intermediate Of M4) [periplasm]

970. Sb_Y (Intermediate Of M4) diffusion extracellular to periplasm
   Sb_Y (Intermediate Of M4) [extracellular space] ⇌ Sb_Y (Intermediate Of M4) [periplasm]

971. SCH 488128 diffusion extracellular to periplasm
   SCH 488128 [extracellular space] ⇌ SCH 488128 [periplasm]

972. Glucuronate transport in via proton symport SCH 488128, periplasmatic
   H+ [periplasm] + SCH 488128 [periplasm] → H+ [cytosol] + SCH 488128 [cytosol]

973. SCH 57871 Glucuronide diffusion extracellular to periplasm
   SCH 57871 Glucuronide [extracellular space] ⇌ SCH 57871 Glucuronide [periplasm]

974. Glucuronate transport in via proton symport SCH 57871 Glucuronide, periplasmatic
   H+ [periplasm] + SCH 57871 Glucuronide [periplasm] → H+ [cytosol] + SCH 57871 Glucuronide [cytosol]

975. beta-glucuronidase reaction product export SCH 57871, periplasmatic
   SCH 57871 [cytosol] → SCH 57871 [periplasm]

976. SCH 57871 diffusion extracellular to periplasm
   SCH 57871 [extracellular space] ⇌ SCH 57871 [periplasm]

977. selenite diffusion extracellular to periplasm
   selenite [extracellular space] ⇌ selenite [periplasm]

978. selenate diffusion extracellular to periplasm
   selenate [extracellular space] ⇌ selenate [periplasm]

979. D-serine diffusion extracellular to periplasm
   D-serine [extracellular space] ⇌ D-serine [periplasm]

980. d_Serine transport via proton symport, periplasmatic
   H+ [periplasm] + D-serine [periplasm] ⇌ H+ [cytosol] + D-serine [cytosol]

981. L-serine diffusion extracellular to periplasm
   L-serine [extracellular space] ⇌ L-serine [periplasm]

982. Major Facilitator (Mfs) Tcdb:2.A.18.8.1, periplasmatic
   H+ [periplasm] + L-serine [periplasm] → H+ [cytosol] + L-serine [cytosol]

983. Major Facilitator (Mfs) Tcdb:2.A.1.44.1, periplasmatic
   L-serine [periplasm] ⇌ L-serine [cytosol]

984. Nw 1689 Acyl Glucuronide diffusion extracellular to periplasm
   Nw 1689 Acyl Glucuronide [extracellular space] ⇌ Nw 1689 Acyl Glucuronide [periplasm]

985. Glucuronate transport in via proton symport Nw 1689 Acyl Glucuronide, periplasmatic
   H+ [periplasm] + Nw 1689 Acyl Glucuronide [periplasm] → H+ [cytosol] + Nw 1689 Acyl Glucuronide [cytosol]

986. beta-glucuronidase reaction product export Nw 1689 (N-Dealkylated Safinamide), periplasmatic
   Nw 1689 (N-Dealkylated Safinamide) [cytosol] → Nw 1689 (N-Dealkylated Safinamide) [periplasm]

987. Nw 1689 (N-Dealkylated Safinamide) diffusion extracellular to periplasm
   Nw 1689 (N-Dealkylated Safinamide) [extracellular space] ⇌ Nw 1689 (N-Dealkylated Safinamide) [periplasm]

988. Sulfathiazole Glucuronide diffusion extracellular to periplasm
   Sulfathiazole Glucuronide [extracellular space] ⇌ Sulfathiazole Glucuronide [periplasm]

989. Glucuronate transport in via proton symport Sulfathiazole Glucuronide, periplasmatic
   H+ [periplasm] + Sulfathiazole Glucuronide [periplasm] → H+ [cytosol] + Sulfathiazole Glucuronide [cytosol]

990. beta-glucuronidase reaction product export Sulfathiazole, periplasmatic
   Sulfathiazole [cytosol] → Sulfathiazole [periplasm]

991. Sulfathiazole diffusion extracellular to periplasm
   Sulfathiazole [extracellular space] ⇌ Sulfathiazole [periplasm]

992. Siroheme diffusion extracellular to periplasm
   Siroheme [extracellular space] ⇌ Siroheme [periplasm]

993. Siroheme transport via ABC system, periplasmatic
   ATP [cytosol] + H2O [cytosol] + Siroheme [periplasm] → ADP [cytosol] + H+ [cytosol] + phosphate [cytosol] + Siroheme [cytosol]

994. simvastatin-acyl-glucuronide diffusion extracellular to periplasm
   simvastatin-acyl-glucuronide [extracellular space] ⇌ simvastatin-acyl-glucuronide [periplasm]

995. Glucuronate transport in via proton symport simvastatin-acyl-glucuronide, periplasmatic
   H+ [periplasm] + simvastatin-acyl-glucuronide [periplasm] → H+ [cytosol] + simvastatin-acyl-glucuronide [cytosol]

996. 2-Sulfamoylacetylphenol Glucuronide diffusion extracellular to periplasm
   2-Sulfamoylacetylphenol Glucuronide [extracellular space] ⇌ 2-Sulfamoylacetylphenol Glucuronide [periplasm]

997. Glucuronate transport in via proton symport 2-Sulfamoylacetylphenol Glucuronide, periplasmatic
   H+ [periplasm] + 2-Sulfamoylacetylphenol Glucuronide [periplasm] → H+ [cytosol] + 2-Sulfamoylacetylphenol Glucuronide [cytosol]

998. beta-glucuronidase reaction product export 2-Sulfamoylacetylphenol, periplasmatic
   2-Sulfamoylacetylphenol [cytosol] → 2-Sulfamoylacetylphenol [periplasm]

999. 2-Sulfamoylacetylphenol diffusion extracellular to periplasm
   2-Sulfamoylacetylphenol [extracellular space] ⇌ 2-Sulfamoylacetylphenol [periplasm]

1000. beta-glucuronidase reaction product export simvastatin dihydroxy acid form, periplasmatic
   simvastatin dihydroxy acid form [cytosol] → simvastatin dihydroxy acid form [periplasm]

1001. simvastatin dihydroxy acid form diffusion extracellular to periplasm
   simvastatin dihydroxy acid form [extracellular space] ⇌ simvastatin dihydroxy acid form [periplasm]

1002. SN38 glucuronide diffusion extracellular to periplasm
   SN38 glucuronide [extracellular space] ⇌ SN38 glucuronide [periplasm]

1003. Glucuronate transport in via proton symport SN38 glucuronide, periplasmatic
   H+ [periplasm] + SN38 glucuronide [periplasm] → H+ [cytosol] + SN38 glucuronide [cytosol]

1004. beta-glucuronidase reaction product export SN-38 (active metabolite of irinotecan), periplasmatic
   SN-38 [cytosol] → SN-38 [periplasm]

1005. SN-38 diffusion extracellular to periplasm
   SN-38 [extracellular space] ⇌ SN-38 [periplasm]

1006. sulfate diffusion extracellular to periplasm
   sulfate [extracellular space] ⇌ sulfate [periplasm]

1007. sulfate transport in via proton symport, periplasmatic
   H+ [periplasm] + sulfate [periplasm] ⇌ H+ [cytosol] + sulfate [cytosol]

1008. sulfate transport via ABC system, periplasmatic, EC 3.6.3.25
   ATP [cytosol] + H2O [cytosol] + sulfate [periplasm] → ADP [cytosol] + H+ [cytosol] + phosphate [cytosol] + sulfate [cytosol]

1009. Spermidine diffusion extracellular to periplasm
   Spermidine [extracellular space] ⇌ Spermidine [periplasm]

1010. spermidine transport via ABC system, periplasmatic, EC 3.6.3.31
   ATP [cytosol] + H2O [cytosol] + Spermidine [periplasm] → ADP [cytosol] + H+ [cytosol] + phosphate [cytosol] + Spermidine [cytosol]

1011. Sulfinpyrazone Glucuronide diffusion extracellular to periplasm
   Sulfinpyrazone Glucuronide [extracellular space] ⇌ Sulfinpyrazone Glucuronide [periplasm]

1012. Glucuronate transport in via proton symport Sulfinpyrazone Glucuronide, periplasmatic
   H+ [periplasm] + Sulfinpyrazone Glucuronide [periplasm] → H+ [cytosol] + Sulfinpyrazone Glucuronide [cytosol]

1013. Sulfinpyrazone Sulfone Glucuronide diffusion extracellular to periplasm
   Sulfinpyrazone Sulfone Glucuronide [extracellular space] ⇌ Sulfinpyrazone Sulfone Glucuronide [periplasm]

1014. Glucuronate transport in via proton symport Sulfinpyrazone Sulfone Glucuronide, periplasmatic
   H+ [periplasm] + Sulfinpyrazone Sulfone Glucuronide [periplasm] → H+ [cytosol] + Sulfinpyrazone Sulfone Glucuronide [cytosol]

1015. beta-glucuronidase reaction product export Sulfinpyrazone Sulfone, periplasmatic
   Sulfinpyrazone Sulfone [cytosol] → Sulfinpyrazone Sulfone [periplasm]

1016. Sulfinpyrazone Sulfone diffusion extracellular to periplasm
   Sulfinpyrazone Sulfone [extracellular space] ⇌ Sulfinpyrazone Sulfone [periplasm]

1017. beta-glucuronidase reaction product export Sulfinpyrazone, periplasmatic
   Sulfinpyrazone [cytosol] → Sulfinpyrazone [periplasm]

1018. Sulfinpyrazone diffusion extracellular to periplasm
   Sulfinpyrazone [extracellular space] ⇌ Sulfinpyrazone [periplasm]

1019. Sitagliptin M3 (Ether Glucuronide Conjugate Of A Hydroxylated Derivative) diffusion extracellular to periplasm
   Sitagliptin M3 (Ether Glucuronide Conjugate Of A Hydroxylated Derivative) [extracellular space] ⇌ Sitagliptin M3 (Ether Glucuronide Conjugate Of A Hydroxylated Derivative) [periplasm]

1020. Glucuronate transport in via proton symport Sitagliptin M3 (Ether Glucuronide Conjugate Of A Hydroxylated Derivative), periplasm... <Preview truncated at 128 characters>
   H+ [periplasm] + Sitagliptin M3 (Ether Glucuronide Conjugate Of A Hydroxylated Derivative) [periplasm] → H+ [cytosol] + Sitagliptin M3 (Ether Glucuronide Conjugate Of A Hydroxylated Derivative) [cytosol]

1021. Sitagliptin M4 (N-Carbomyl Glucuronide Conjugate) diffusion extracellular to periplasm
   Sitagliptin M4 (N-Carbomyl Glucuronide Conjugate) [extracellular space] ⇌ Sitagliptin M4 (N-Carbomyl Glucuronide Conjugate) [periplasm]

1022. Glucuronate transport in via proton symport Sitagliptin M4 (N-Carbomyl Glucuronide Conjugate), periplasmatic
   H+ [periplasm] + Sitagliptin M4 (N-Carbomyl Glucuronide Conjugate) [periplasm] → H+ [cytosol] + Sitagliptin M4 (N-Carbomyl Glucuronide Conjugate) [cytosol]

1023. beta-glucuronidase reaction product export Sitagliptin, periplasmatic
   Sitagliptin [cytosol] → Sitagliptin [periplasm]

1024. Sitagliptin diffusion extracellular to periplasm
   Sitagliptin [extracellular space] ⇌ Sitagliptin [periplasm]

1025. Sucrose diffusion extracellular to periplasm
   Sucrose [extracellular space] ⇌ Sucrose [periplasm]

1026. sucrose transport via PEP:Pyr PTS, periplasmatic
   Phosphoenolpyruvate [cytosol] + Sucrose [periplasm] → Pyruvate [cytosol] + Sucrose 6-phosphate [cytosol]

1027. sulfoacetate diffusion extracellular to periplasm
   sulfoacetate [extracellular space] ⇌ sulfoacetate [periplasm]

1028. sulfoacetate transport via ABC system, periplasmatic
   ATP [cytosol] + H2O [cytosol] + sulfoacetate [periplasm] → ADP [cytosol] + H+ [cytosol] + phosphate [cytosol] + sulfoacetate [cytosol]

1029. S-4-Hydroxywarfarin Glucuronate diffusion extracellular to periplasm
   S-4-Hydroxywarfarin Glucuronate [extracellular space] ⇌ S-4-Hydroxywarfarin Glucuronate [periplasm]

1030. Glucuronate transport in via proton symport S-4-Hydroxywarfarin Glucuronate, periplasmatic
   S-4-Hydroxywarfarin Glucuronate [periplasm] + H+ [periplasm] → S-4-Hydroxywarfarin Glucuronate [cytosol] + H+ [cytosol]

1031. beta-glucuronidase reaction product export S-4-Hydroxywarfarin, periplasmatic
   S-4-Hydroxywarfarin [cytosol] → S-4-Hydroxywarfarin [periplasm]

1032. S-4-Hydroxywarfarin diffusion extracellular to periplasm
   S-4-Hydroxywarfarin [extracellular space] ⇌ S-4-Hydroxywarfarin [periplasm]

1033. S-6-Hydroxywarfarin Glucuronate diffusion extracellular to periplasm
   S-6-Hydroxywarfarin Glucuronate [extracellular space] ⇌ S-6-Hydroxywarfarin Glucuronate [periplasm]

1034. Glucuronate transport in via proton symport S-6-Hydroxywarfarin Glucuronate, periplasmatic
   S-6-Hydroxywarfarin Glucuronate [periplasm] + H+ [periplasm] → S-6-Hydroxywarfarin Glucuronate [cytosol] + H+ [cytosol]

1035. beta-glucuronidase reaction product export S-6-Hydroxywarfarin, periplasmatic
   S-6-Hydroxywarfarin [cytosol] → S-6-Hydroxywarfarin [periplasm]

1036. S-6-Hydroxywarfarin diffusion extracellular to periplasm
   S-6-Hydroxywarfarin [extracellular space] ⇌ S-6-Hydroxywarfarin [periplasm]

1037. D-Tagaturonate diffusion extracellular to periplasm
   D-Tagaturonate [extracellular space] ⇌ D-Tagaturonate [periplasm]

1038. D-Tagaturonate transport via ABC system, periplasmatic
   ATP [cytosol] + H2O [cytosol] + D-Tagaturonate [periplasm] → ADP [cytosol] + H+ [cytosol] + phosphate [cytosol] + D-Tagaturonate [cytosol]

1039. N-(2-Methyl-3-Chlorophenyl)-Anthranilic Acid diffusion extracellular to periplasm
   N-(2-Methyl-3-Chlorophenyl)-Anthranilic Acid [extracellular space] ⇌ N-(2-Methyl-3-Chlorophenyl)-Anthranilic Acid [periplasm]

1040. Glucuronate transport in via proton symport N-(2-Methyl-3-Chlorophenyl)-Anthranilic Acid, periplasmatic
   H+ [periplasm] + N-(2-Methyl-3-Chlorophenyl)-Anthranilic Acid [periplasm] → H+ [cytosol] + N-(2-Methyl-3-Chlorophenyl)-Anthranilic Acid [cytosol]

1041. Taurine diffusion extracellular to periplasm
   Taurine [extracellular space] ⇌ Taurine [periplasm]

1042. taurine transport via ABC system, periplasmatic, EC 3.6.3.36
   ATP [cytosol] + H2O [cytosol] + Taurine [periplasm] → ADP [cytosol] + H+ [cytosol] + phosphate [cytosol] + Taurine [cytosol]

1043. Taurocholate diffusion extracellular to periplasm
   taurocholate [extracellular space] ⇌ taurocholate [periplasm]

1044. taurochenodeoxycholate diffusion extracellular to periplasm
   taurochenodeoxycholate [extracellular space] ⇌ taurochenodeoxycholate [periplasm]

1045. Taurodeoxycholic acid diffusion extracellular to periplasm
   Taurodeoxycholic acid [extracellular space] ⇌ Taurodeoxycholic acid [periplasm]

1046. Troglitazone Glucuronide diffusion extracellular to periplasm
   Troglitazone Glucuronide [extracellular space] ⇌ Troglitazone Glucuronide [periplasm]

1047. Glucuronate transport in via proton symport Troglitazone Glucuronide, periplasmatic
   H+ [periplasm] + Troglitazone Glucuronide [periplasm] → H+ [cytosol] + Troglitazone Glucuronide [cytosol]

1048. beta-glucuronidase reaction product export Troglitazone, periplasmatic
   Troglitazone [cytosol] → Troglitazone [periplasm]

1049. Troglitazone diffusion extracellular to periplasm
   Troglitazone [extracellular space] ⇌ Troglitazone [periplasm]

1050. Tetrahydrofolate secretion, periplasmatic
   5,6,7,8-Tetrahydrofolate [cytosol] → 5,6,7,8-Tetrahydrofolate [periplasm]

1051. 5,6,7,8-Tetrahydrofolate diffusion extracellular to periplasm
   5,6,7,8-Tetrahydrofolate [extracellular space] ⇌ 5,6,7,8-Tetrahydrofolate [periplasm]

1052. Thiamin diffusion extracellular to periplasm
   Thiamin [extracellular space] ⇌ Thiamin [periplasm]

1053. thiamine transport via ABC system, periplasmatic
   ATP [cytosol] + H2O [cytosol] + Thiamin [periplasm] → ADP [cytosol] + H+ [cytosol] + phosphate [cytosol] + Thiamin [cytosol]

1054. Thiamine export via diffusion, periplasmatic
   Thiamin [cytosol] → Thiamin [periplasm]

1055. L-threonine diffusion extracellular to periplasm
   L-threonine [extracellular space] ⇌ L-threonine [periplasm]

1056. L-threonine reversible transport via proton symport, periplasmatic
   H+ [periplasm] + L-threonine [periplasm] ⇌ H+ [cytosol] + L-threonine [cytosol]

1057. beta-glucuronidase reaction product export thiomethyl-sulphoxide-conjugate-acetaminophen, periplasmatic
   thiomethyl-sulphoxide-conjugate-acetaminophen [cytosol] → thiomethyl-sulphoxide-conjugate-acetaminophen [periplasm]

1058. thiomethyl-sulphoxide-conjugate-acetaminophen diffusion extracellular to periplasm
   thiomethyl-sulphoxide-conjugate-acetaminophen [extracellular space] ⇌ thiomethyl-sulphoxide-conjugate-acetaminophen [periplasm]

1059. Thymidine diffusion extracellular to periplasm
   Thymidine [extracellular space] ⇌ Thymidine [periplasm]

1060. Thymidine Transport in via Proton Symport Reversible, periplasmatic
   H+ [periplasm] + Thymidine [periplasm] ⇌ H+ [cytosol] + Thymidine [cytosol]

1061. Thymidine Transport in via Sodium Symport, periplasmatic
   Sodium [periplasm] + Thymidine [periplasm] → Sodium [cytosol] + Thymidine [cytosol]

1062. beta-glucuronidase reaction product export Tolfenamic Acid 1A, periplasmatic
   Tolfenamic Acid 1A [cytosol] → Tolfenamic Acid 1A [periplasm]

1063. Tolfenamic Acid 1A diffusion extracellular to periplasm
   Tolfenamic Acid 1A [extracellular space] ⇌ Tolfenamic Acid 1A [periplasm]

1064. beta-glucuronidase reaction product export Tolfenamic Acid 1B, periplasmatic
   Tolfenamic Acid 1B [cytosol] → Tolfenamic Acid 1B [periplasm]

1065. Tolfenamic Acid 1B diffusion extracellular to periplasm
   Tolfenamic Acid 1B [extracellular space] ⇌ Tolfenamic Acid 1B [periplasm]

1066. beta-glucuronidase reaction product export Tolfenamic Acid 1X, periplasmatic
   Tolfenamic Acid 1X [cytosol] → Tolfenamic Acid 1X [periplasm]

1067. Tolfenamic Acid 1X diffusion extracellular to periplasm
   Tolfenamic Acid 1X [extracellular space] ⇌ Tolfenamic Acid 1X [periplasm]

1068. beta-glucuronidase reaction product export Tolfenamic Acid 2A, periplasmatic
   Tolfenamic Acid 2A [cytosol] → Tolfenamic Acid 2A [periplasm]

1069. Tolfenamic Acid 2A diffusion extracellular to periplasm
   Tolfenamic Acid 2A [extracellular space] ⇌ Tolfenamic Acid 2A [periplasm]

1070. beta-glucuronidase reaction product export Tolfenamic Acid 2, periplasmatic
   Tolfenamic Acid 2 [cytosol] → Tolfenamic Acid 2 [periplasm]

1071. Tolfenamic Acid 2 diffusion extracellular to periplasm
   Tolfenamic Acid 2 [extracellular space] ⇌ Tolfenamic Acid 2 [periplasm]

1072. beta-glucuronidase reaction product export Tolfenamic Acid 3, periplasmatic
   Tolfenamic Acid 3 [cytosol] → Tolfenamic Acid 3 [periplasm]

1073. Tolfenamic Acid 3 diffusion extracellular to periplasm
   Tolfenamic Acid 3 [extracellular space] ⇌ Tolfenamic Acid 3 [periplasm]

1074. beta-glucuronidase reaction product export Tolfenamic Acid 4, periplasmatic
   Tolfenamic Acid 4 [cytosol] → Tolfenamic Acid 4 [periplasm]

1075. Tolfenamic Acid 4 diffusion extracellular to periplasm
   Tolfenamic Acid 4 [extracellular space] ⇌ Tolfenamic Acid 4 [periplasm]

1076. N-(2-Hydroxymethyl-3-Chlorophenyl)-Anthranilic Acid  diffusion extracellular to periplasm
   N-(2-Hydroxymethyl-3-Chlorophenyl)-Anthranilic Acid [extracellular space] ⇌ N-(2-Hydroxymethyl-3-Chlorophenyl)-Anthranilic Acid [periplasm]

1077. Glucuronate transport in via proton symport N-(2-Hydroxymethyl-3-Chlorophenyl)-Anthranilic Acid, periplasmatic
   H+ [periplasm] + N-(2-Hydroxymethyl-3-Chlorophenyl)-Anthranilic Acid [periplasm] → H+ [cytosol] + N-(2-Hydroxymethyl-3-Chlorophenyl)-Anthranilic Acid [cytosol]

1078. N-(2-Hydroxymethyl-3-Chloro-4-Hydroxyphenyl)-Anthranilic Acid  diffusion extracellular to periplasm
   N-(2-Hydroxymethyl-3-Chloro-4-Hydroxyphenyl)-Anthranilic Acid [extracellular space] ⇌ N-(2-Hydroxymethyl-3-Chloro-4-Hydroxyphenyl)-Anthranilic Acid [periplasm]

1079. Glucuronate transport in via proton symport N-(2-Hydroxymethyl-3-Chloro-4-Hydroxyphenyl)-Anthranilic Acid, periplasmatic
   H+ [periplasm] + N-(2-Hydroxymethyl-3-Chloro-4-Hydroxyphenyl)-Anthranilic Acid [periplasm] → H+ [cytosol] + N-(2-Hydroxymethyl-3-Chloro-4-Hydroxyphenyl)-Anthranilic Acid [cytosol]

1080. N-(2-Formyl-3-Chlorophenyl) Anthranilic Acid  diffusion extracellular to periplasm
   N-(2-Formyl-3-Chlorophenyl) Anthranilic Acid [extracellular space] ⇌ N-(2-Formyl-3-Chlorophenyl) Anthranilic Acid [periplasm]

1081. Glucuronate transport in via proton symport N-(2-Formyl-3-Chlorophenyl) Anthranilic Acid, periplasmatic
   H+ [periplasm] + N-(2-Formyl-3-Chlorophenyl) Anthranilic Acid [periplasm] → H+ [cytosol] + N-(2-Formyl-3-Chlorophenyl) Anthranilic Acid [cytosol]

1082. Tolfenamic Acid M4A diffusion extracellular to periplasm
   Tolfenamic Acid M4A [extracellular space] ⇌ Tolfenamic Acid M4A [periplasm]

1083. Glucuronate transport in via proton symport Tolfenamic Acid M4A, periplasmatic
   H+ [periplasm] + Tolfenamic Acid M4A [periplasm] → H+ [cytosol] + Tolfenamic Acid M4A [cytosol]

1084. N-(2-Methyl-3- Chloro-4-Hydroxyphenyl)-Anthranilic Acid  diffusion extracellular to periplasm
   N-(2-Methyl-3- Chloro-4-Hydroxyphenyl)-Anthranilic Acid [extracellular space] ⇌ N-(2-Methyl-3- Chloro-4-Hydroxyphenyl)-Anthranilic Acid [periplasm]

1085. Glucuronate transport in via proton symport N-(2-Methyl-3- Chloro-4-Hydroxyphenyl)-Anthranilic Acid, periplasmatic
   H+ [periplasm] + N-(2-Methyl-3- Chloro-4-Hydroxyphenyl)-Anthranilic Acid [periplasm] → H+ [cytosol] + N-(2-Methyl-3- Chloro-4-Hydroxyphenyl)-Anthranilic Acid [cytosol]

1086. Tolfenamic Acid M5A diffusion extracellular to periplasm
   Tolfenamic Acid M5A [extracellular space] ⇌ Tolfenamic Acid M5A [periplasm]

1087. Glucuronate transport in via proton symport Tolfenamic Acid M5A, periplasmatic
   H+ [periplasm] + Tolfenamic Acid M5A [periplasm] → H+ [cytosol] + Tolfenamic Acid M5A [cytosol]

1088. Tolfenamic Acid M5B diffusion extracellular to periplasm
   Tolfenamic Acid M5B [extracellular space] ⇌ Tolfenamic Acid M5B [periplasm]

1089. Glucuronate transport in via proton symport Tolfenamic Acid M5B, periplasmatic
   H+ [periplasm] + Tolfenamic Acid M5B [periplasm] → H+ [cytosol] + Tolfenamic Acid M5B [cytosol]

1090. N-(2-Methyl-3-Chloro-5-Hydroxyphenyl)-Anthranilic Acid  diffusion extracellular to periplasm
   N-(2-Methyl-3-Chloro-5-Hydroxyphenyl)-Anthranilic Acid [extracellular space] ⇌ N-(2-Methyl-3-Chloro-5-Hydroxyphenyl)-Anthranilic Acid [periplasm]

1091. Glucuronate transport in via proton symport N-(2-Methyl-3-Chloro-5-Hydroxyphenyl)-Anthranilic Acid, periplasmatic
   H+ [periplasm] + N-(2-Methyl-3-Chloro-5-Hydroxyphenyl)-Anthranilic Acid [periplasm] → H+ [cytosol] + N-(2-Methyl-3-Chloro-5-Hydroxyphenyl)-Anthranilic Acid [cytosol]

1092. beta-glucuronidase reaction product export N-(2-Methyl-3-Chloro-5-Hydroxyphenyl)-Anthranilic Acid, periplasmatic
   N-(2-Methyl-3-Chloro-5-Hydroxyphenyl)-Anthranilic Acid [cytosol] → N-(2-Methyl-3-Chloro-5-Hydroxyphenyl)-Anthranilic Acid [periplasm]

1093. N-(2-Carboxy-3-Chlorophenyl)-Anthranilic Acid  diffusion extracellular to periplasm
   N-(2-Carboxy-3-Chlorophenyl)-Anthranilic Acid [extracellular space] ⇌ N-(2-Carboxy-3-Chlorophenyl)-Anthranilic Acid [periplasm]

1094. Glucuronate transport in via proton symport N-(2-Carboxy-3-Chlorophenyl)-Anthranilic Acid, periplasmatic
   H+ [periplasm] + N-(2-Carboxy-3-Chlorophenyl)-Anthranilic Acid [periplasm] → H+ [cytosol] + N-(2-Carboxy-3-Chlorophenyl)-Anthranilic Acid [cytosol]

1095. N-(2-Methyl-3-Chloro-4-Metoxyphenyl)-Anthranilic Acid  diffusion extracellular to periplasm
   N-(2-Methyl-3-Chloro-4-Metoxyphenyl)-Anthranilic Acid [extracellular space] ⇌ N-(2-Methyl-3-Chloro-4-Metoxyphenyl)-Anthranilic Acid [periplasm]

1096. Glucuronate transport in via proton symport N-(2-Methyl-3-Chloro-4-Metoxyphenyl)-Anthranilic Acid, periplasmatic
   H+ [periplasm] + N-(2-Methyl-3-Chloro-4-Metoxyphenyl)-Anthranilic Acid [periplasm] → H+ [cytosol] + N-(2-Methyl-3-Chloro-4-Metoxyphenyl)-Anthranilic Acid [cytosol]

1097. beta-glucuronidase reaction product export Tolfenamic Acid, periplasmatic
   Tolfenamic Acid [cytosol] → Tolfenamic Acid [periplasm]

1098. Tolfenamic Acid diffusion extracellular to periplasm
   Tolfenamic Acid [extracellular space] ⇌ Tolfenamic Acid [periplasm]

1099. Telmisartan Glucuronide diffusion extracellular to periplasm
   Telmisartan Glucuronide [extracellular space] ⇌ Telmisartan Glucuronide [periplasm]

1100. Glucuronate transport in via proton symport Telmisartan Glucuronide, periplasmatic
   H+ [periplasm] + Telmisartan Glucuronide [periplasm] → H+ [cytosol] + Telmisartan Glucuronide [cytosol]

1101. beta-glucuronidase reaction product export Telmisartan, periplasmatic
   Telmisartan [cytosol] → Telmisartan [periplasm]

1102. Telmisartan diffusion extracellular to periplasm
   Telmisartan [extracellular space] ⇌ Telmisartan [periplasm]

1103. beta-glucuronidase reaction product export thiomethyl-conjugate-acetaminophen, periplasmatic
   thiomethyl-conjugate-acetaminophen [cytosol] → thiomethyl-conjugate-acetaminophen [periplasm]

1104. thiomethyl-conjugate-acetaminophen diffusion extracellular to periplasm
   thiomethyl-conjugate-acetaminophen [extracellular space] ⇌ thiomethyl-conjugate-acetaminophen [periplasm]

1105. Trimethylamine N-oxide diffusion extracellular to periplasm
   Trimethylamine N-oxide [extracellular space] ⇌ Trimethylamine N-oxide [periplasm]

1106. trimethylamine diffusion extracellular to periplasm
   trimethylamine [extracellular space] ⇌ trimethylamine [periplasm]

1107. Tolcapone N-Acetyl Amino Glucuronide diffusion extracellular to periplasm
   Tolcapone N-Acetyl Amino Glucuronide [extracellular space] ⇌ Tolcapone N-Acetyl Amino Glucuronide [periplasm]

1108. Glucuronate transport in via proton symport Tolcapone N-Acetyl Amino Glucuronide, periplasmatic
   H+ [periplasm] + Tolcapone N-Acetyl Amino Glucuronide [periplasm] → H+ [cytosol] + Tolcapone N-Acetyl Amino Glucuronide [cytosol]

1109. beta-glucuronidase reaction product export Tolcapone N-Acetyl Amino Metabolite, periplasmatic
   Tolcapone N-Acetyl Amino Metabolite [cytosol] → Tolcapone N-Acetyl Amino Metabolite [periplasm]

1110. Tolcapone N-Acetyl Amino Metabolite diffusion extracellular to periplasm
   Tolcapone N-Acetyl Amino Metabolite [extracellular space] ⇌ Tolcapone N-Acetyl Amino Metabolite [periplasm]

1111. Tolcapone Amine Glucuronide diffusion extracellular to periplasm
   Tolcapone Amine Glucuronide [extracellular space] ⇌ Tolcapone Amine Glucuronide [periplasm]

1112. Glucuronate transport in via proton symport Tolcapone Amine Glucuronide, periplasmatic
   H+ [periplasm] + Tolcapone Amine Glucuronide [periplasm] → H+ [cytosol] + Tolcapone Amine Glucuronide [cytosol]

1113. beta-glucuronidase reaction product export Tolcapone Amine Derivative, periplasmatic
   Tolcapone Amine Derivative [cytosol] → Tolcapone Amine Derivative [periplasm]

1114. Tolcapone Amine Derivative diffusion extracellular to periplasm
   Tolcapone Amine Derivative [extracellular space] ⇌ Tolcapone Amine Derivative [periplasm]

1115. Tolcapone 3-Beta-D-Glucuronide diffusion extracellular to periplasm
   Tolcapone 3-Beta-D-Glucuronide [extracellular space] ⇌ Tolcapone 3-Beta-D-Glucuronide [periplasm]

1116. Glucuronate transport in via proton symport Tolcapone 3-Beta-D-Glucuronide, periplasmatic
   H+ [periplasm] + Tolcapone 3-Beta-D-Glucuronide [periplasm] → H+ [cytosol] + Tolcapone 3-Beta-D-Glucuronide [cytosol]

1117. beta-glucuronidase reaction product export Tolcapone?Ñ?è, periplasmatic
   Tolcapone [cytosol] → Tolcapone [periplasm]

1118. Tolcapone?Ñ?è diffusion extracellular to periplasm
   Tolcapone [extracellular space] ⇌ Tolcapone [periplasm]

1119. beta-glucuronidase reaction product export Tempol Hydroxylamine, periplasmatic
   Tempol Hydroxylamine [cytosol] → Tempol Hydroxylamine [periplasm]

1120. Tempol Hydroxylamine diffusion extracellular to periplasm
   Tempol Hydroxylamine [extracellular space] ⇌ Tempol Hydroxylamine [periplasm]

1121. Tempol 1-O-Glucuronide And 4-O-Glucoside diffusion extracellular to periplasm
   Tempol 1-O-Glucuronide And 4-O-Glucoside [extracellular space] ⇌ Tempol 1-O-Glucuronide And 4-O-Glucoside [periplasm]

1122. Glucuronate transport in via proton symport Tempol 1-O-Glucuronide And 4-O-Glucoside, periplasmatic
   H+ [periplasm] + Tempol 1-O-Glucuronide And 4-O-Glucoside [periplasm] → H+ [cytosol] + Tempol 1-O-Glucuronide And 4-O-Glucoside [cytosol]

1123. Tempol 4-O-Glucuronide diffusion extracellular to periplasm
   Tempol 4-O-Glucuronide [extracellular space] ⇌ Tempol 4-O-Glucuronide [periplasm]

1124. Glucuronate transport in via proton symport Tempol 4-O-Glucuronide, periplasmatic
   H+ [periplasm] + Tempol 4-O-Glucuronide [periplasm] → H+ [cytosol] + Tempol 4-O-Glucuronide [cytosol]

1125. beta-glucuronidase reaction product export Tempol 4-O-Glucoside, periplasmatic
   Tempol 4-O-Glucoside [cytosol] → Tempol 4-O-Glucoside [periplasm]

1126. Tempol 4-O-Glucoside diffusion extracellular to periplasm
   Tempol 4-O-Glucoside [extracellular space] ⇌ Tempol 4-O-Glucoside [periplasm]

1127. Trehalose diffusion extracellular to periplasm
   Trehalose [extracellular space] ⇌ Trehalose [periplasm]

1128. trehalose transport via PEP:Pyr PTS, periplasmatic, EC 2.7.1.69
   Phosphoenolpyruvate [cytosol] + Trehalose [periplasm] → Pyruvate [cytosol] + alpha,alpha-Trehalose 6-phosphate [cytosol]

1129. L-tryptophan diffusion extracellular to periplasm
   L-tryptophan [extracellular space] ⇌ L-tryptophan [periplasm]

1130. L-tryptophan reversible transport via proton symport, periplasmatic
   H+ [periplasm] + L-tryptophan [periplasm] ⇌ H+ [cytosol] + L-tryptophan [cytosol]

1131. thiomethyl-sulphoxide-acetaminophen-glucuronide diffusion extracellular to periplasm
   thiomethyl-sulphoxide-acetaminophen-glucuronide [extracellular space] ⇌ thiomethyl-sulphoxide-acetaminophen-glucuronide [periplasm]

1132. Glucuronate transport in via proton symport thiomethyl-sulphoxide-acetaminophen-glucuronide, periplasmatic
   H+ [periplasm] + thiomethyl-sulphoxide-acetaminophen-glucuronide [periplasm] → H+ [cytosol] + thiomethyl-sulphoxide-acetaminophen-glucuronide [cytosol]

1133. thiosulfate(2-) diffusion extracellular to periplasm
   thiosulfate(2-) [extracellular space] ⇌ thiosulfate(2-) [periplasm]

1134. thiosulfate transport via ABC system, periplasmatic, EC 3.6.3.25
   ATP [cytosol] + H2O [cytosol] + thiosulfate(2-) [periplasm] → ADP [cytosol] + H+ [cytosol] + phosphate [cytosol] + thiosulfate(2-) [cytosol]

1135. tetradecanoate (n-C14:0) diffusion extracellular to periplasm
   tetradecanoate (n-C14:0) [extracellular space] ⇌ tetradecanoate (n-C14:0) [periplasm]

1136. Tetradecanoate transport via proton symport, periplasmatic
   H+ [periplasm] + tetradecanoate (n-C14:0) [periplasm] → H+ [cytosol] + tetradecanoate (n-C14:0) [cytosol]

1137. L-tyrosine diffusion extracellular to periplasm
   L-tyrosine [extracellular space] ⇌ L-tyrosine [periplasm]

1138. L-tyrosine reversible transport via proton symport, periplasmatic
   H+ [periplasm] + L-tyrosine [periplasm] ⇌ H+ [cytosol] + L-tyrosine [cytosol]

1139. uracil diffusion extracellular to periplasm
   uracil [extracellular space] ⇌ uracil [periplasm]

1140. uracil transport in via proton symport, periplasmatic
   H+ [periplasm] + uracil [periplasm] → H+ [cytosol] + uracil [cytosol]

1141. Uridine diffusion extracellular to periplasm
   Uridine [extracellular space] ⇌ Uridine [periplasm]

1142. Uridine Transport in via Proton Symport Reversible, periplasmatic
   H+ [periplasm] + Uridine [periplasm] ⇌ H+ [cytosol] + Uridine [cytosol]

1143. Uridine Transport in via Sodium Symport, periplasmatic
   Sodium [periplasm] + Uridine [periplasm] → Sodium [cytosol] + Uridine [cytosol]

1144. L-valine diffusion extracellular to periplasm
   L-valine [extracellular space] ⇌ L-valine [periplasm]

1145. L-valine transport via ABC system, periplasmatic
   ATP [cytosol] + H2O [cytosol] + L-valine [periplasm] → ADP [cytosol] + H+ [cytosol] + phosphate [cytosol] + L-valine [cytosol]

1146. L-valine reversible transport via proton symport, periplasmatic
   H+ [periplasm] + L-valine [periplasm] ⇌ H+ [cytosol] + L-valine [cytosol]

1147. Xanthine diffusion extracellular to periplasm
   Xanthine [extracellular space] ⇌ Xanthine [periplasm]

1148. xanthine transport in via proton symport, periplasmatic
   H+ [periplasm] + Xanthine [periplasm] → H+ [cytosol] + Xanthine [cytosol]

1149. aldehydo-D-xylose diffusion extracellular to periplasm
   aldehydo-D-xylose [extracellular space] ⇌ aldehydo-D-xylose [periplasm]

1150. D-xylose transport via ABC system, periplasmatic
   ATP [cytosol] + H2O [cytosol] + aldehydo-D-xylose [periplasm] → ADP [cytosol] + H+ [cytosol] + phosphate [cytosol] + aldehydo-D-xylose [cytosol]

1151. D-Xylose Reversible Transport, periplasmatic
   aldehydo-D-xylose [periplasm] ⇌ aldehydo-D-xylose [cytosol]

1152. Zinc diffusion extracellular to periplasm
   Zinc [extracellular space] ⇌ Zinc [periplasm]

1153. zinc transport via ABC system, periplasmatic, EC 3.6.3.5
   ATP [cytosol] + H2O [cytosol] + Zinc [periplasm] → ADP [cytosol] + H+ [cytosol] + phosphate [cytosol] + Zinc [cytosol]